# Cardiolipin Biosynthesis CL(12:0/i-14:0/19:0/i-19:0) (SMP0193637)

Organism: Homo sapiens
Category: Metabolite Pathway / Metabolic

## Summary
Cardiolipin (CL) is an important component of the inner mitochondrial membrane where it constitutes about 20% of the total lipid composition. It is essential for the optimal function of numerous enzymes that are involved in mitochondrial energy metabolism (Wikipedia). Cardiolipin biosynthesis occurs mainly in the mitochondria, but there also exists an alternative synthesis route for CDP-diacylglycerol that takes place in the endoplasmic reticulum. This second route may supplement this pathway. All membrane-localized enzymes are coloured dark green in the image. First, dihydroxyacetone phosphate (or glycerone phosphate) from glycolysis is used by the cytosolic enzyme glycerol-3-phosphate dehydrogenase [NAD(+)] to synthesize sn-glycerol 3-phosphate. Second, the mitochondrial outer membrane enzyme glycerol-3-phosphate acyltransferase esterifies an acyl-group to the sn-1 position of sn-glycerol 3-phosphate to form 1-acyl-sn-glycerol 3-phosphate (lysophosphatidic acid or LPA). Third, the enzyme 1-acyl-sn-glycerol-3-phosphate acyltransferase converts LPA into phosphatidic acid (PA or 1,2-diacyl-sn-glycerol 3-phosphate) by esterifying an acyl-group to the sn-2 position of the glycerol backbone. PA is then transferred to the inner mitochondrial membrane to continue cardiolipin synthesis. Fourth, magnesium-dependent phosphatidate cytidylyltransferase catalyzes the conversion of PA into CDP-diacylglycerol. Fifth, CDP-diacylglycerol--glycerol-3-phosphate 3-phosphatidyltransferase synthesizes phosphatidylglycerophosphate (PGP). Sixth, phosphatidylglycerophosphatase and protein-tyrosine phosphatase dephosphorylates PGP to form phosphatidylglycerol (PG). Last, cardiolipin synthase catalyzes the synthesis of cardiolipin by transferring a phosphatidyl group from a second CDP-diacylglycerol to PG. It requires a divalent metal cation cofactor.

## References
PMID 16678169, PMID 21173190, PMID 22409430, PMID 18238778, PMID 16460752, PMID 24549054, PMID 7772607, PMID 14702039, PMID 17974005